One subsystem of Lactobacillus crispatus strain UMNLC2 (Tjmoutinho/Lactobacillus), a genome-scale metabolic model of Lactobacillus crispatus: 12 reactions and 9 genes.
The model file names no subsystems; reactions are grouped by the subsystem or pathway that their identifiers have in BiGG, VMH, KEGG or MetaCyc, so a group may be only a fragment of its pathway.

- CDPparatose ⇌ CDPtyvelose in the cytosol. CDP-3,6-dideoxy-D-glucose 2-epimerase (EC 5.1.3.10), encoded by 47770__SBML_DOTBSBML_DOT__peg_._1421.
- H2O + N-Acetyl-D-glucosamine 6-phosphate ⇌ Acetate + D-Glucosamine phosphate in the cytosol. N-Acetyl-D-glucosamine-6-phosphate amidohydrolase (EC 3.5.1.25), encoded by 47770__SBML_DOTBSBML_DOT__peg_._1765.
- H2O + D-Glucosamine phosphate → NH3 + D-fructose-6-phosphate in the cytosol. D-glucosamine-6-phosphate aminohydrolase (ketol isomerizing) (EC 3.5.99.6), encoded by 47770__SBML_DOTBSBML_DOT__peg_._1137.
- D-Glucosamine1-phosphate ⇌ D-Glucosamine phosphate in the cytosol. D-Glucosamine 1-phosphate 1,6-phosphomutase (EC 5.4.2.10), encoded by 47770__SBML_DOTBSBML_DOT__peg_._533.
- NADP + UDP-MurNAc ⇌ NADPH + H+ + UDP-N-acetylglucosamine enolpyruvate in the cytosol. UDP-N-acetylmuramate:NADP+ oxidoreductase (EC 1.1.1.158, 1.3.1.98), encoded by 47770__SBML_DOTBSBML_DOT__peg_._526.
- UDP-N-acetylglucosamine + Phosphoenolpyruvate ⇌ Phosphate + UDP-N-acetylglucosamine enolpyruvate in the cytosol. Phosphoenolpyruvate:UDP-N-acetyl-D-glucosamine 1-carboxyvinyl-transferase (EC 2.5.1.7), encoded by 47770__SBML_DOTBSBML_DOT__peg_._405.
- Acetyl-CoA + D-Glucosamine1-phosphate → CoA + H+ + N-Acetyl-D-glucosamine1-phosphate in the cytosol. Acetyl-CoA:D-glucosamine-1-phosphate N-acetyltransferase (EC 2.3.1.157), encoded by 47770__SBML_DOTBSBML_DOT__peg_._415 and 47770__SBML_DOTBSBML_DOT__peg_._415.
- UTP + N-Acetyl-D-glucosamine1-phosphate ⇌ PPi + UDP-N-acetylglucosamine in the cytosol. UTP:N-acetyl-alpha-D-glucosamine-1-phosphate uridylyltransferase (EC 2.7.7.23), encoded by 47770__SBML_DOTBSBML_DOT__peg_._415 and 47770__SBML_DOTBSBML_DOT__peg_._415.
- H2O + UDP-N-acetylglucosamine → UDP + N-Acetyl-D-mannosamine in the cytosol. UDP-N-acetyl-D-glucosamine 2-epimerase (EC 3.2.1.183, 5.1.3.14), encoded by 47770__SBML_DOTBSBML_DOT__peg_._1421.
- UDP-N-acetylglucosamine ⇌ UDP-N-acetyl-D-galactosamine in the cytosol. UDP-N-acetyl-D-glucosamine 4-epimerase (EC 5.1.3.2, 5.1.3.7), encoded by 47770__SBML_DOTBSBML_DOT__peg_._1337.
- UDP-N-acetylglucosamine ⇌ UDP-N-acetyl-D-mannosamine in the cytosol. UDP-N-acetyl-D-glucosamine 2-epimerase (EC 5.1.3.14), encoded by 47770__SBML_DOTBSBML_DOT__peg_._1421.
- ATP + D-Galacturonate ⇌ ADP + H+ + D-Galacturonate 1-phosphate in the cytosol. ATP:D-galacturonate 1-phosphotransferase (EC 2.7.1.44), encoded by 47770__SBML_DOTBSBML_DOT__peg_._1383.

Subsystem: Amino sugar and nucleotide sugar metabolism